A KEGG organism pathway
Organism: Francisella tularensis subsp. holarctica PHIT-FT049 (Prokaryotes > Bacteria > other Gammaproteobacteria > Francisella)
Genes are placed on KEGG's reference pathway by orthology. The organism may not use every step.

Genes
* rpoB (X557_08990): DNA-directed RNA polymerase subunit beta [K03043; EC 2.7.7.6]
* X557_08985: DNA-directed RNA polymerase subunit beta' [K03046; EC 2.7.7.6]
* X557_01375: DNA-directed RNA polymerase subunit alpha [K03040; EC 2.7.7.6]
* X557_03285: DNA-directed RNA polymerase subunit alpha [K03040; EC 2.7.7.6]
* X557_07900: DNA-directed RNA polymerase subunit omega [K03060; EC 2.7.7.6]

The pathway described above: RNA polymerase - Francisella tularensis subsp. holarctica PHIT-FT049
KEGG pathway fto03020
Class: Genetic Information Processing > Transcription
